AGORA2 Streptococcus agalactiae FSL S3 026: Galactose metabolism
Organism: Streptococcus agalactiae FSL S3 026
10 reactions and 14 genes.

1. 6-phospho-beta-galactosidase, EC 3.2.1.85
   H2O + Lactose 6-phosphate <-> 6-Phospho-D-galactose + beta D-glucose  (cytosol)
   Genes: SAG0012_RS0107110 or WP_000169294.1

2. galactose-6-phosphate isomerase, EC 5.3.1.26
   6-Phospho-D-galactose <-> D-Tagatose 6-phosphate  (cytosol)
   Genes: (SAG0012_RS0107140 or SAG0012_RS0107200) or (SAG0012_RS0107135 or SAG0012_RS0107195)

3. 2-dehydro-3-deoxy-6-phosphogalactonate aldolase, EC 4.1.2.21
   2-Dehydro-3-deoxy-D-galactonate 6-phosphate <-> Glyceraldehyde 3-phosphate + Pyruvate  (cytosol)
   Genes: WP_000358072.1 or SAG0012_RS0111865

4. Tagatose-bisphosphate aldolase, EC 4.1.2.40
   D-Tagatose 1,6-biphosphate <-> Dihydroxyacetone phosphate + Glyceraldehyde 3-phosphate  (cytosol)
   Genes: SAG0012_RS0107125

5. Galactokinase, EC 2.7.1.6
   ATP + D-Galactose -> ADP + D-galactopyranose 1-phosphate + H+  (cytosol)

6. Galactose-1-Phosphate Uridylyltransferase, EC 2.7.7.10, 2.7.7.64
   D-galactopyranose 1-phosphate + H+ + UTP <-> Diphosphate + UDP-D-galactose(2-)  (cytosol)
   Genes: SAG0012_RS0109565

7. UDPglucose 4-Epimerase, EC 5.1.3.2
   UDPglucose <-> UDP-D-galactose(2-)  (cytosol)
   Genes: SAG0012_RS0105925

8. UDPglucose-Hexose-1-Phosphate Uridylyltransferase, EC 2.7.7.12
   D-galactopyranose 1-phosphate + UDPglucose <-> D-Glucose 1-phosphate + UDP-D-galactose(2-)  (cytosol)

9. UTP-Glucose-1-Phosphate Uridylyltransferase, EC 2.7.7.9
   D-Glucose 1-phosphate + H+ + UTP <-> Diphosphate + UDPglucose  (cytosol)
   Genes: galU or SAG0012_RS0100460

10. 1,4-Lactone hydroxyacylhydrolase
   1,4-Lactone + H2O <-> 4-Hydroxyacid + H+  (cytosol)
   Genes: WP_000240199.1

Genes: SAG0012_RS0107110, WP_000169294.1, WP_000358072.1, SAG0012_RS0111865, SAG0012_RS0107140, SAG0012_RS0107200, SAG0012_RS0107135, SAG0012_RS0107195, SAG0012_RS0109565, galU, SAG0012_RS0100460, WP_000240199.1, SAG0012_RS0107125, SAG0012_RS0105925